betacyanin biosynthesis in an organism or community that the file does not name
Subsystem of soybeangeorge (diCenzo-Lab/011_2023_Soybean_FBA), a genome-scale metabolic model of an organism or community that the file does not name. It holds 5 reactions and 13 genes.
The model file names no subsystems; reactions are grouped by the subsystem or pathway that their identifiers have in BiGG, VMH, KEGG or MetaCyc, so a group may be only a fragment of its pathway.

1. L-dopa oxidase (R_RXN-13061_c)
   oxygen + 2 L-dopa -> 2 H2O + 2 dopaquinone  (cytosol)
   Genes: GN7V-41652 or GN7V-43888 or GN7V-49934 or GN7V-51753 or GN7V-55249 or GN7V-58169 or GN7V-58877 or GN7V-63259

2. rxn11972 (R_RXN-8483_c)
   dopaquinone -> H+ + leucodopachrome  (cytosol)

3. R08821 (R_RXN-8478_c)
   H+ + leucodopachrome + betalamate -> H2O + betanidin  (cytosol)

4. UDP-glucose:2,3-dihydro-5,6-dihydroxyindole-2-carboxylate5-O-beta-D-glucosyltransferase (R_RXN-8481_c)
   UDP-α-D-glucose + leucodopachrome -> H+ + UDP + cyclo-dopa 5-O-glucoside  (cytosol)
   Genes: GN7V-43355 or GN7V-43652 or GN7V-52768 or GN7V-54748 or GN7V-55299

5. R08820 (R_RXN-8482_c)
   H+ + betalamate + cyclo-dopa 5-O-glucoside -> H2O + betanin  (cytosol)